Phenylpropanoid biosynthesis in Ketogulonicigenium vulgare (strain WSH-001)
Subsystem of Path2Models BMID000000142385, a genome-scale metabolic model of Ketogulonicigenium vulgare (strain WSH-001). It holds 4 reactions and 3 genes.
The model assigns no subsystems; reactions are grouped by the KEGG pathway of their KEGG reaction, so a group may be only a fragment of its pathway. Arrows are two-way because the pipeline did not curate directions.

1. Donor:hydrogen-peroxide oxidoreductase (MNXR15520_i), EC 1.11.1.21, 1.11.1.7
   4-hydroxycinnamyl alcohol <=> p-hydroxyphenyl lignin  (intracellular)
   Genes: KVU_1833

2. Donor:hydrogen-peroxide oxidoreductase (MNXR15083_i), EC 1.11.1.21, 1.11.1.7
   coniferol <=> guaiacyl lignin  (intracellular)
   Genes: KVU_1833

3. Donor:hydrogen-peroxide oxidoreductase (MNXR35951_i), EC 1.11.1.21, 1.11.1.7
   sinapyl alcohol <=> syringal lignin  (intracellular)
   Genes: KVU_1833

4. beta-D-Glucosyl-2-coumarinate glucohydrolase (MNXR942_i), EC 3.2.1.21
   H2O + cis-beta-D-glucosyl-2-hydroxycinnamate <=> cis-2-coumarate + D-glucopyranose  (intracellular)
   Genes: KVU_0933 or KVU_1334

Genes: KVU_1833, KVU_0933, KVU_1334